ROS detoxification in Staphylococcus aureus subsp aureus Mu3
Subsystem of AGORA2 Staphylococcus aureus subsp aureus Mu3, a genome-scale metabolic model of Staphylococcus aureus subsp aureus Mu3, version 2.01. It holds 3 reactions and 8 genes.

reaction | equation | compartment | EC | gene rule | PMID
SPODM: Superoxide Dismutase | 2 H+ + 2 superoxide → Hydrogen peroxide + O2 | cytosol | 1.15.1.1 | (SAHV_RS00660 or SAHV_RS08230) or (SAHV_RS00660 or SAHV_RS08230) | -
THIORDXi: hydrogen peroxide reductase (thioredoxin) | Hydrogen peroxide + Reduced thioredoxin → 2 H2O + Oxidized thioredoxin | cytosol | 1.11.1.7 | SAHV_RS04400 or SAHV_RS06030 or SAHV_RS04435 or SAHV_RS13700 or SAHV_RS10430 | -
r0010: Hydrogen-Peroxide:Hydrogen-Peroxide Oxidoreductase Ec:1.11.1.6 | 2 Hydrogen peroxide → 2 H2O + O2 | cytosol | 1.11.1.6 | SAHV_RS07055 | -